Biosynthesis of cofactors - Marinovum algicola (part 1 of 2)
KEGG pathway malg01240
Organism: Marinovum algicola (Prokaryotes > Bacteria > Alphaproteobacteria > Marinovum)
The steps and any description are KEGG's general ones. This genome's genes are matched to them by orthology.
Class: Pathway map

Cobalamin biosynthesis, aerobic, uroporphyrinogen III => precorrin 2 => cobyrinate a,c-diamide (module M00925, complete in this genome)
(1) Uroporphyrinogen III => Precorrin 2. 2 S-Adenosyl-L-methionine + Uroporphyrinogen III <=> 2 S-Adenosyl-L-homocysteine + Precorrin 2 (R03194, EC 2.1.1.107). Catalysed by uroporphyrin-III C-methyltransferase / precorrin-2 dehydrogenase / sirohydrochlorin ferrochelatase: MALG_00890, MALG_02298; uroporphyrin-III C-methyltransferase: MALG_01200.
(2) Precorrin 2 => Precorrin 3A. S-Adenosyl-L-methionine + Precorrin 2 <=> S-Adenosyl-L-homocysteine + Precorrin 3A + H+ (R03948, EC 2.1.1.130). Catalysed by precorrin-2/cobalt-factor-2 C20-methyltransferase: MALG_01207.
(3) Precorrin 3A => Precorrin 3B. Precorrin 3A + Oxygen + NADH + H+ <=> Precorrin 3B + NAD+ + H2O (R05217, EC 1.14.13.83). Catalysed by precorrin-3B synthase: MALG_01209.
(4) Precorrin 3B => Precorrin 4. S-Adenosyl-L-methionine + Precorrin 3B <=> S-Adenosyl-L-homocysteine + Precorrin 4 (R05180, EC 2.1.1.131). Catalysed by precorrin-3B C17-methyltransferase / cobalt-factor III methyltransferase: MALG_01206.
(5) Precorrin 4 => Precorrin 5. S-Adenosyl-L-methionine + Precorrin 4 <=> S-Adenosyl-L-homocysteine + Precorrin 5 (R05181, EC 2.1.1.133). Catalysed by precorrin-4/cobalt-precorrin-4 C11-methyltransferase: MALG_01202.
(6) Precorrin 5 => Precorrin 6X. Precorrin 6X + Acetate + S-Adenosyl-L-homocysteine <=> Precorrin 5 + S-Adenosyl-L-methionine + H2O (R05219, EC 2.1.1.152). Catalysed by precorrin-6A synthase: MALG_01197.
(7) Precorrin 6X => Precorrin 6Y. Precorrin 6Y + NADP+ <=> Precorrin 6X + NADPH + H+ (R05150, EC 1.3.1.54). Catalysed by precorrin-6A/cobalt-precorrin-6A reductase: MALG_01205, MALG_01407.
(8) Precorrin 6Y => Precorrin 8X. 2 S-Adenosyl-L-methionine + Precorrin 6Y <=> 2 S-Adenosyl-L-homocysteine + Precorrin 8X + CO2 (R05149, EC 2.1.1.132). Catalysed by precorrin-6B C5,15-methyltransferase / cobalt-precorrin-6B C5,C15-methyltransferase: MALG_01204.
(9) Precorrin 8X <=> Hydrogenobyrinate (R05177, EC 5.4.99.61). Catalysed by precorrin-8X/cobalt-precorrin-8 methylmutase: MALG_01208.
(10) Hydrogenobyrinate => Hydrogenobyrinate a,c diamide. Hydrogenobyrinate + 2 L-Glutamine + 2 ATP + 2 H2O <=> Hydrogenobyrinate a,c diamide + 2 Orthophosphate + 2 L-Glutamate + 2 ADP (R05224, EC 6.3.5.9). Catalysed by cobyrinic acid a,c-diamide synthase: MALG_01201.
(11) Hydrogenobyrinate a,c diamide => Cob(II)yrinate a,c diamide. Hydrogenobyrinate a,c diamide + Cobalt ion + ATP + H2O <=> Cob(II)yrinate a,c diamide + Orthophosphate + ADP + H+ (R05227, EC 6.6.1.2). Catalysed by cobaltochelatase CobN: MALG_01210; cobaltochelatase CobS: MALG_01089; cobaltochelatase CobT: MALG_01086.

Cobalamin biosynthesis, cobyrinate a,c-diamide => cobalamin (module M00122, complete in this genome)
(1) Cob(II)yrinate a,c diamide => Adenosyl cobyrinate a,c diamide. 2 ATP + 2 Cob(II)yrinate a,c diamide + [Reduced NADPH---hemoprotein reductase] <=> 2 Triphosphate + 2 Adenosyl cobyrinate a,c diamide + [Oxidized NADPH---hemoprotein reductase] (R12184, EC 2.5.1.17). Catalysed by cob(I)alamin adenosyltransferase: MALG_03140; cob(I)alamin adenosyltransferase: MALG_01214.
(2) Adenosyl cobyrinate a,c diamide => Adenosyl cobyrinate hexaamide. Adenosyl cobyrinate a,c diamide + 4 L-Glutamine + 4 ATP + 4 H2O <=> Adenosyl cobyrinate hexaamide + 4 L-Glutamate + 4 Orthophosphate + 4 ADP (R05225, EC 6.3.5.10). Catalysed by adenosylcobyric acid synthase: MALG_01215.
(3) Adenosyl cobyrinate hexaamide => Adenosyl cobinamide. ATP + Adenosyl cobyrinate hexaamide + (R)-1-Aminopropan-2-ol <=> ADP + Orthophosphate + Adenosyl cobinamide (R07302, EC 6.3.1.10). Catalysed by cobalamin biosynthesis protein CobC: MALG_01216; adenosylcobinamide-phosphate synthase: MALG_01217.
(4) Adenosyl cobinamide => Adenosyl cobinamide phosphate. Adenosyl cobinamide + ATP <=> Adenosyl cobinamide phosphate + ADP (R05221, EC 2.7.1.156). Catalysed by adenosylcobinamide kinase / adenosylcobinamide-phosphate guanylyltransferase: MALG_01220. Alternatively: Adenosyl cobinamide + GTP <=> Adenosyl cobinamide phosphate + GDP (R06558, EC 2.7.1.156). Catalysed by adenosylcobinamide kinase / adenosylcobinamide-phosphate guanylyltransferase: MALG_01220.
Alternative to steps 3-4: Adenosyl cobyrinate hexaamide => Adenosyl cobinamide phosphate. Adenosyl cobyrinate hexaamide + D-1-Aminopropan-2-ol O-phosphate + ATP <=> Adenosyl cobinamide phosphate + ADP + Orthophosphate (R06529, EC 6.3.1.10). Catalysed by cobalamin biosynthesis protein CobC: MALG_01216; adenosylcobinamide-phosphate synthase: MALG_01217.
(5) Adenosyl cobinamide phosphate => Adenosine-GDP-cobinamide. Adenosyl cobinamide phosphate + GTP <=> Adenosine-GDP-cobinamide + Diphosphate (R05222, EC 2.7.7.62). Catalysed by adenosylcobinamide kinase / adenosylcobinamide-phosphate guanylyltransferase: MALG_01220.
(6) New starting compound: Dimethylbenzimidazole => N1-(5-Phospho-alpha-D-ribosyl)-5,6-dimethylbenzimidazole. Nicotinate D-ribonucleotide + Dimethylbenzimidazole <=> Nicotinate + N1-(5-Phospho-alpha-D-ribosyl)-5,6-dimethylbenzimidazole + H+ (R04148, EC 2.4.2.21). Catalysed by nicotinate-nucleotide--dimethylbenzimidazole phosphoribosyltransferase: MALG_01221.
(7) N1-(5-Phospho-alpha-D-ribosyl)-5,6-dimethylbenzimidazole => alpha-Ribazole. N1-(5-Phospho-alpha-D-ribosyl)-5,6-dimethylbenzimidazole + H2O <=> alpha-Ribazole + Orthophosphate (R04594, EC 3.1.3.73). Catalysed by alpha-ribazole phosphatase: MALG_01219.
(8) Adenosine-GDP-cobinamide + alpha-Ribazole => Cobamide coenzyme. Cobamide coenzyme + GMP <=> Adenosine-GDP-cobinamide + alpha-Ribazole (R05223, EC 2.7.8.26). Catalysed by adenosylcobinamide-GDP ribazoletransferase: MALG_01222.

NAD biosynthesis, aspartate => quinolinate => NAD (module M00115, complete in this genome)
(1) L-Aspartate => Iminoaspartate. L-Aspartate + Oxygen <=> Iminoaspartate + Hydrogen peroxide (R00481, EC 1.4.3.16). Catalysed by L-aspartate oxidase: MALG_00031, MALG_03672. Alternatively: L-Aspartate + NAD+ <=> Iminoaspartate + NADH + H+ (R07410, EC 1.4.1.21). Catalysed by aspartate dehydrogenase: MALG_04776. Alternatively: L-Aspartate + NADP+ <=> Iminoaspartate + NADPH + H+ (R07407, EC 1.4.1.21). Catalysed by aspartate dehydrogenase: MALG_04776.
(2) Iminoaspartate => Quinolinate. Quinolinate + 2 H2O + Orthophosphate <=> Iminoaspartate + Glycerone phosphate (R04292, EC 2.5.1.72). Catalysed by quinolinate synthase: MALG_00030, MALG_03673.
(3) Quinolinate => Nicotinate D-ribonucleotide. Nicotinate D-ribonucleotide + Diphosphate + CO2 <=> Quinolinate + 5-Phospho-alpha-D-ribose 1-diphosphate (R03348, EC 2.4.2.19). Catalysed by nicotinate-nucleotide pyrophosphorylase (carboxylating): MALG_00032, MALG_03671.
(4) Nicotinate D-ribonucleotide => Deamino-NAD+. ATP + Nicotinate D-ribonucleotide <=> Diphosphate + Deamino-NAD+ (R03005, EC 2.7.7.18). Catalysed by nicotinate-nucleotide adenylyltransferase: MALG_02692.
(5) Deamino-NAD+ => NAD+. ATP + Deamino-NAD+ + Ammonia <=> AMP + Diphosphate + NAD+ (R00189, EC 6.3.1.5). Catalysed by NAD+ synthase: MALG_00575.

Pyrimidine ribonucleotide biosynthesis, UMP => UDP/UTP,CDP/CTP (module M00052, complete in this genome)
(1) UMP <=> UDP. ATP + UMP <=> ADP + UDP (R00158, EC 2.7.4.22). Catalysed by uridylate kinase: MALG_01751.
(2) UDP <=> UTP. ATP + UDP <=> ADP + UTP (R00156, EC 2.7.4.6). Catalysed by nucleoside-diphosphate kinase: MALG_01397.
(3) UTP => CTP. ATP + UTP + Ammonia <=> ADP + Orthophosphate + CTP (R00571, EC 6.3.4.2). Catalysed by CTP synthase: MALG_02205. Alternatively: ATP + UTP + L-Glutamine + H2O <=> ADP + Orthophosphate + CTP + L-Glutamate (R00573, EC 6.3.4.2). Catalysed by CTP synthase: MALG_02205.
(4) CTP <=> CDP. ATP + CDP <=> ADP + CTP (R00570, EC 2.7.4.6). Catalysed by nucleoside-diphosphate kinase: MALG_01397.

Coenzyme A biosynthesis, pantothenate => CoA (module M00120, complete in this genome)
(1) Pantothenate => D-4'-Phosphopantothenate. ATP + Pantothenate <=> ADP + D-4'-Phosphopantothenate (R03018, EC 2.7.1.33). Catalysed by type III pantothenate kinase: MALG_02342.
(2) D-4'-Phosphopantothenate => (R)-4'-Phosphopantothenoyl-L-cysteine. CTP + D-4'-Phosphopantothenate + L-Cysteine <=> CMP + Diphosphate + (R)-4'-Phosphopantothenoyl-L-cysteine (R04231, EC 6.3.2.5). Catalysed by phosphopantothenoylcysteine decarboxylase / phosphopantothenate---cysteine ligase: MALG_03040.
(3) (R)-4'-Phosphopantothenoyl-L-cysteine => Pantetheine 4'-phosphate. (R)-4'-Phosphopantothenoyl-L-cysteine <=> Pantetheine 4'-phosphate + CO2 (R03269, EC 4.1.1.36). Catalysed by phosphopantothenoylcysteine decarboxylase / phosphopantothenate---cysteine ligase: MALG_03040.
(4) Pantetheine 4'-phosphate => Dephospho-CoA. ATP + Pantetheine 4'-phosphate <=> Diphosphate + Dephospho-CoA (R03035, EC 2.7.7.3). Catalysed by pantetheine-phosphate adenylyltransferase: MALG_01955.
(5) Dephospho-CoA => CoA. ATP + Dephospho-CoA <=> ADP + CoA (R00130, EC 2.7.1.24). Catalysed by dephospho-CoA kinase: MALG_03587.

Molybdenum cofactor biosynthesis, GTP => molybdenum cofactor (module M00880, complete in this genome)
(1) GTP => (8S)-3',8-Cyclo-7,8-dihydroguanosine 5'-triphosphate. GTP + S-Adenosyl-L-methionine + Reduced acceptor <=> (8S)-3',8-Cyclo-7,8-dihydroguanosine 5'-triphosphate + 5'-Deoxyadenosine + L-Methionine + Acceptor (R09394, EC 4.1.99.22). Catalysed by GTP 3',8-cyclase: MALG_02386.
(2) (8S)-3',8-Cyclo-7,8-dihydroguanosine 5'-triphosphate => Precursor Z. (8S)-3',8-Cyclo-7,8-dihydroguanosine 5'-triphosphate + H2O <=> Precursor Z + Diphosphate (R11372, EC 4.6.1.17). Catalysed by cyclic pyranopterin monophosphate synthase: MALG_02048.
(3) Precursor Z => Molybdopterin. Precursor Z + 2 Thiocarboxy-[sulfur-carrier protein] <=> Molybdopterin + 2 Sulfur-carrier protein (R09395, EC 2.8.1.12). Catalysed by molybdopterin synthase catalytic subunit: MALG_03200.
(4) Molybdopterin => Adenylated molybdopterin. ATP + Molybdopterin <=> Diphosphate + Adenylated molybdopterin (R09726, EC 2.7.7.75). Catalysed by molybdopterin adenylyltransferase: MALG_00511.
(5) Adenylated molybdopterin => Molybdoenzyme molybdenum cofactor. Adenylated molybdopterin + Molybdate <=> Molybdoenzyme molybdenum cofactor + AMP + H2O (R09735, EC 2.10.1.1). Catalysed by molybdopterin molybdotransferase: MALG_02049, MALG_02815, MALG_04645.

Adenine ribonucleotide biosynthesis, IMP => ADP,ATP (module M00049, complete in this genome)
(1) IMP => N6-(1,2-Dicarboxyethyl)-AMP. GTP + IMP + L-Aspartate <=> GDP + Orthophosphate + N6-(1,2-Dicarboxyethyl)-AMP (R01135, EC 6.3.4.4). Catalysed by adenylosuccinate synthase: MALG_02202.
(2) N6-(1,2-Dicarboxyethyl)-AMP => AMP. N6-(1,2-Dicarboxyethyl)-AMP <=> Fumarate + AMP (R01083, EC 4.3.2.2). Catalysed by adenylosuccinate lyase: MALG_01339.
(3) AMP => ADP. ATP + AMP <=> 2 ADP (R00127, EC 2.7.4.3). Catalysed by adenylate kinase: MALG_00467, MALG_02536.
(4) ADP => ATP. ATP + NDP <=> ADP + Nucleoside triphosphate (R00331, EC 2.7.4.6). Catalysed by nucleoside-diphosphate kinase: MALG_01397.

C1-unit interconversion, prokaryotes (module M00140, complete in this genome)
(1) Tetrahydrofolate => 5,10-Methylenetetrahydrofolate. 5,10-Methylenetetrahydrofolate + Glycine + H2O <=> Tetrahydrofolate + L-Serine (R00945, EC 2.1.2.1). Catalysed by glycine hydroxymethyltransferase: MALG_00677, MALG_02732.
(2) 5,10-Methylenetetrahydrofolate <=> 5,10-Methenyltetrahydrofolate. 5,10-Methylenetetrahydrofolate + NADP+ <=> 5,10-Methenyltetrahydrofolate + NADPH (R01220, EC 1.5.1.5). Catalysed by methylenetetrahydrofolate dehydrogenase (NADP+) / methenyltetrahydrofolate cyclohydrolase: MALG_00524, MALG_01998.
(3) 5,10-Methenyltetrahydrofolate <=> 10-Formyltetrahydrofolate. 5,10-Methenyltetrahydrofolate + H2O <=> 10-Formyltetrahydrofolate + H+ (R01655, EC 3.5.4.9). Catalysed by methylenetetrahydrofolate dehydrogenase (NADP+) / methenyltetrahydrofolate cyclohydrolase: MALG_00524, MALG_01998.
(4) 10-Formyltetrahydrofolate => Tetrahydrofolate. Tetrahydrofolate + Formate + ATP <=> ADP + Orthophosphate + 10-Formyltetrahydrofolate (R00943, EC 6.3.4.3). Catalysed by formate--tetrahydrofolate ligase: MALG_00522.

Lipoic acid biosynthesis, plants and bacteria, octanoyl-ACP => dihydrolipoyl-E2/H (module M00881, complete in this genome)
(1) Octanoyl-[acp] => [Lipoyl-carrier protein E2]-N6-octanoyl-L-lysine. Octanoyl-[acp] + Lipoyl-carrier protein E2 <=> [Lipoyl-carrier protein E2]-N6-octanoyl-L-lysine + Acyl-carrier protein (R12427, EC 2.3.1.181). Catalysed by lipoyl(octanoyl) transferase: MALG_02159.
(2) [Lipoyl-carrier protein E2]-N6-octanoyl-L-lysine => Enzyme N6-(dihydrolipoyl)lysine. [Lipoyl-carrier protein E2]-N6-octanoyl-L-lysine + [Fe-S] cluster scaffold protein carrying a [4Fe-4S]2+ cluster + 2 S-Adenosyl-L-methionine + 2 Reduced [2Fe-2S] ferredoxin + 8 H+ <=> Enzyme N6-(dihydrolipoyl)lysine + [Fe-S] cluster scaffold protein + 2 Hydrogen sulfide + 4 Fe2+ + 2 L-Methionine + 2 5'-Deoxyadenosine + 2 Oxidized [2Fe-2S] ferredoxin (R12423, EC 2.8.1.8). Catalysed by lipoyl synthase: MALG_01432.
(3) From the substrate of step 1: Octanoyl-[acp] => [Glycine cleavage system H]-N6-octanoyl-L-lysine. Octanoyl-[acp] + Glycine cleavage system H <=> [Glycine cleavage system H]-N6-octanoyl-L-lysine + Acyl-carrier protein (R12428, EC 2.3.1.181). Catalysed by lipoyl(octanoyl) transferase: MALG_02159.
(4) [Glycine cleavage system H]-N6-octanoyl-L-lysine => Dihydrolipoylprotein. [Glycine cleavage system H]-N6-octanoyl-L-lysine + [Fe-S] cluster scaffold protein carrying a [4Fe-4S]2+ cluster + 2 S-Adenosyl-L-methionine + 2 Reduced [2Fe-2S] ferredoxin + 8 H+ <=> Dihydrolipoylprotein + [Fe-S] cluster scaffold protein + 2 Hydrogen sulfide + 4 Fe2+ + 2 L-Methionine + 2 5'-Deoxyadenosine + 2 Oxidized [2Fe-2S] ferredoxin (R12424, EC 2.8.1.8). Catalysed by lipoyl synthase: MALG_01432.

Glutathione biosynthesis, glutamate => glutathione (module M00118, complete in this genome)
(1) L-Glutamate => gamma-L-Glutamyl-L-cysteine. ATP + L-Glutamate + L-Cysteine <=> ADP + Orthophosphate + gamma-L-Glutamyl-L-cysteine (R00894, EC 6.3.2.2). Catalysed by glutamate---cysteine ligase: MALG_00183.
(2) gamma-L-Glutamyl-L-cysteine => Glutathione. ATP + gamma-L-Glutamyl-L-cysteine + Glycine <=> ADP + Orthophosphate + Glutathione (R00497, EC 6.3.2.3). Catalysed by glutathione synthase: MALG_03046.

Cobalamin biosynthesis, anaerobic, uroporphyrinogen III => sirohydrochlorin => cobyrinate a,c-diamide (module M00924, partly present)
(1) Uroporphyrinogen III => Precorrin 2. Reaction R03194 (MALG_00890, MALG_02298, MALG_01200), as in step 1 of module M00925.
(2) Precorrin 2 => Sirohydrochlorin. Precorrin 2 + NAD+ <=> Sirohydrochlorin + NADH + H+ (R03947, EC 1.3.1.76). Catalysed by uroporphyrin-III C-methyltransferase / precorrin-2 dehydrogenase / sirohydrochlorin ferrochelatase: MALG_00890, MALG_02298.
(3) Sirohydrochlorin => Cobalt-sirohydrochlorin. Reaction R05807. No gene is listed for this step.
(4) Cobalt-sirohydrochlorin => Cobalt-factor III. Cobalt-sirohydrochlorin + S-Adenosyl-L-methionine <=> Cobalt-factor III + S-Adenosyl-L-homocysteine (R05808, EC 2.1.1.151). Catalysed by precorrin-2/cobalt-factor-2 C20-methyltransferase: MALG_01207.
(5) Cobalt-factor III => Cobalt-precorrin 4. S-Adenosyl-L-methionine + Cobalt-factor III + Reduced acceptor <=> S-Adenosyl-L-homocysteine + Cobalt-precorrin 4 + Acceptor (R11580, EC 2.1.1.272). Catalysed by precorrin-3B C17-methyltransferase / cobalt-factor III methyltransferase: MALG_01206.
(6) Cobalt-precorrin 4 => Cobalt-precorrin 5A. Cobalt-precorrin 4 + S-Adenosyl-L-methionine <=> Cobalt-precorrin 5A + S-Adenosyl-L-homocysteine (R05810, EC 2.1.1.271). Catalysed by precorrin-4/cobalt-precorrin-4 C11-methyltransferase: MALG_01202.
(7) Cobalt-precorrin 5A => Cobalt-precorrin 5B. Cobalt-precorrin 5A + H2O <=> Cobalt-precorrin 5B + Acetaldehyde (R07772, EC 3.7.1.12). Catalysed by cobalt-precorrin 5A hydrolase: MALG_01203.
(8) Cobalt-precorrin 5B => Cobalt-precorrin 6. Reaction R07773. No gene is listed for this step.
(9) Cobalt-precorrin 6 => Cobalt-dihydro-precorrin 6. Cobalt-precorrin 6 + NADH + H+ <=> Cobalt-dihydro-precorrin 6 + NAD+ (R05812, EC 1.3.1.106). Catalysed by precorrin-6A/cobalt-precorrin-6A reductase: MALG_01205, MALG_01407.
(10) Cobalt-dihydro-precorrin 6 => Cobalt-precorrin 7. Cobalt-dihydro-precorrin 6 + S-Adenosyl-L-methionine <=> Cobalt-precorrin 7 + S-Adenosyl-L-homocysteine + CO2 (R07774, EC 2.1.1.196). Catalysed by precorrin-6B C5,15-methyltransferase / cobalt-precorrin-6B C5,C15-methyltransferase: MALG_01204.
(11) Cobalt-precorrin 7 => Cobalt-precorrin 8. Cobalt-precorrin 7 + S-Adenosyl-L-methionine <=> Cobalt-precorrin 8 + S-Adenosyl-L-homocysteine (R07775, EC 2.1.1.289). Catalysed by precorrin-6B C5,15-methyltransferase / cobalt-precorrin-6B C5,C15-methyltransferase: MALG_01204.
(12) Cobalt-precorrin 8 <=> Cobyrinate (R05814, EC 5.4.99.60). Catalysed by precorrin-8X/cobalt-precorrin-8 methylmutase: MALG_01208.
(13) Cobyrinate => Cob(II)yrinate a,c diamide. Cobyrinate + 2 L-Glutamine + 2 ATP + 2 H2O <=> Cob(II)yrinate a,c diamide + 2 L-Glutamate + 2 ADP + 2 Orthophosphate (R05815, EC 6.3.5.11). Catalysed by cobyrinic acid a,c-diamide synthase: MALG_01201.

Heme biosynthesis, plants and bacteria, glutamate => heme (module M00121, partly present)
(1) L-Glutamate => L-Glutamyl-tRNA(Glu). tRNA(Glu) + L-Glutamate + ATP <=> L-Glutamyl-tRNA(Glu) + Diphosphate + AMP (R05578, EC 6.1.1.17). Catalysed by glutamyl-tRNA synthetase: MALG_00582, MALG_02052.
(2) L-Glutamyl-tRNA(Glu) => (S)-4-Amino-5-oxopentanoate. Reaction R04109. No gene is listed for this step.
(3) (S)-4-Amino-5-oxopentanoate => 5-Aminolevulinate. Reaction R02272. No gene is listed for this step.
(4) 5-Aminolevulinate => Porphobilinogen. 2 5-Aminolevulinate <=> Porphobilinogen + 2 H2O (R00036, EC 4.2.1.24). Catalysed by porphobilinogen synthase: MALG_01600.
(5) Porphobilinogen => Hydroxymethylbilane. 4 Porphobilinogen + H2O <=> Hydroxymethylbilane + 4 Ammonia (R00084, EC 2.5.1.61). Catalysed by hydroxymethylbilane synthase: MALG_00374.
(6) Hydroxymethylbilane => Uroporphyrinogen III. Hydroxymethylbilane <=> Uroporphyrinogen III + H2O (R03165, EC 4.2.1.75). Catalysed by uroporphyrinogen-III synthase: MALG_03494.
(7) Uroporphyrinogen III => Coproporphyrinogen III. Uroporphyrinogen III <=> Coproporphyrinogen III + 4 CO2 (R03197, EC 4.1.1.37). Catalysed by uroporphyrinogen decarboxylase: MALG_00375.
(8) Coproporphyrinogen III => Protoporphyrinogen IX. Coproporphyrinogen III + Oxygen <=> Protoporphyrinogen IX + 2 CO2 + 2 H2O (R03220, EC 1.3.3.3). Catalysed by coproporphyrinogen III oxidase: MALG_02630. Alternatively: Coproporphyrinogen III + 2 S-Adenosyl-L-methionine <=> Protoporphyrinogen IX + 2 CO2 + 2 L-Methionine + 2 5'-Deoxyadenosine (R06895, EC 1.3.98.3). Catalysed by oxygen-independent coproporphyrinogen III oxidase: MALG_02548, MALG_04646.
(9) Protoporphyrinogen IX => Protoporphyrin. Protoporphyrinogen IX + 3 Acceptor <=> Protoporphyrin + 3 Reduced acceptor (R12605, EC 1.3.99.-). Catalysed by protoporphyrinogen IX oxidase: MALG_01573, MALG_02403.
(10) Protoporphyrin => Heme. Protoporphyrin + Fe2+ <=> Heme + 2 H+ (R00310, EC 4.98.1.1). Catalysed by protoporphyrin/coproporphyrin ferrochelatase: MALG_03528.

Riboflavin biosynthesis, plants and bacteria, GTP => riboflavin/FMN/FAD (module M00125, partly present)
(1) GTP => 2,5-Diamino-6-(5-phospho-D-ribosylamino)pyrimidin-4(3H)-one. GTP + 4 H2O <=> Formate + 2,5-Diamino-6-(5-phospho-D-ribosylamino)pyrimidin-4(3H)-one + 2 Orthophosphate (R00425, EC 3.5.4.25). Catalysed by GTP cyclohydrolase II: MALG_03327; 3,4-dihydroxy 2-butanone 4-phosphate synthase / GTP cyclohydrolase II: MALG_02241.
(2) 2,5-Diamino-6-(5-phospho-D-ribosylamino)pyrimidin-4(3H)-one => 5-Amino-6-(5'-phosphoribosylamino)uracil. 2,5-Diamino-6-(5-phospho-D-ribosylamino)pyrimidin-4(3H)-one + H2O <=> 5-Amino-6-(5'-phosphoribosylamino)uracil + Ammonia (R03459, EC 3.5.4.26). Catalysed by diaminohydroxyphosphoribosylaminopyrimidine deaminase / 5-amino-6-(5-phosphoribosylamino)uracil reductase: MALG_02434.
(3) 5-Amino-6-(5'-phosphoribosylamino)uracil => 5-Amino-6-(5'-phospho-D-ribitylamino)uracil. 5-Amino-6-(5'-phospho-D-ribitylamino)uracil + NADP+ <=> 5-Amino-6-(5'-phosphoribosylamino)uracil + NADPH + H+ (R03458, EC 1.1.1.193). Catalysed by diaminohydroxyphosphoribosylaminopyrimidine deaminase / 5-amino-6-(5-phosphoribosylamino)uracil reductase: MALG_02434.
(4) 5-Amino-6-(5'-phospho-D-ribitylamino)uracil => 5-Amino-6-(1-D-ribitylamino)uracil. Reaction R07280. No gene is listed for this step.
(5) New starting compound: D-Ribulose 5-phosphate => L-3,4-Dihydroxybutan-2-one 4-phosphate. D-Ribulose 5-phosphate <=> L-3,4-Dihydroxybutan-2-one 4-phosphate + Formate (R07281, EC 4.1.99.12). Catalysed by 3,4-dihydroxy 2-butanone 4-phosphate synthase / GTP cyclohydrolase II: MALG_02241.
(6) 5-Amino-6-(1-D-ribitylamino)uracil + L-3,4-Dihydroxybutan-2-one 4-phosphate => 6,7-Dimethyl-8-(D-ribityl)lumazine. 5-Amino-6-(1-D-ribitylamino)uracil + L-3,4-Dihydroxybutan-2-one 4-phosphate <=> 6,7-Dimethyl-8-(D-ribityl)lumazine + 2 H2O + Orthophosphate (R04457, EC 2.5.1.78). Catalysed by 6,7-dimethyl-8-ribityllumazine synthase: MALG_02240, MALG_04504.
(7) 6,7-Dimethyl-8-(D-ribityl)lumazine => Riboflavin. 2 6,7-Dimethyl-8-(D-ribityl)lumazine <=> Riboflavin + 5-Amino-6-(1-D-ribitylamino)uracil (R00066, EC 2.5.1.9). Catalysed by riboflavin synthase: MALG_02430.
(8) Riboflavin => FMN. ATP + Riboflavin <=> ADP + FMN (R00549, EC 2.7.1.26). Catalysed by riboflavin kinase / FMN adenylyltransferase: MALG_00186.
(9) FMN => FAD. ATP + FMN <=> Diphosphate + FAD (R00161, EC 2.7.7.2). Catalysed by riboflavin kinase / FMN adenylyltransferase: MALG_00186.

Pimeloyl-ACP biosynthesis, BioC-BioH pathway, malonyl-ACP => pimeloyl-ACP (module M00572, partly present)
(1) Malonyl-[acyl-carrier protein] => Malonyl-[acp] methyl ester. Reaction R09543. No gene is listed for this step.
